A KEGG organism pathway
Organism: Shewanella baltica OS155 (Prokaryotes > Bacteria > other Gammaproteobacteria > Shewanella)
Projected from a reference pathway through KEGG orthologs, so not all of it need apply to this organism.

[Reaction sequence 1]
1. Acetyl-[acyl-carrier protein] + Malonyl-[acyl-carrier protein] => Acetoacetyl-[acp]. Acetyl-[acyl-carrier protein] + Malonyl-[acyl-carrier protein] <=> Acetoacetyl-[acp] + CO2 + Acyl-carrier protein (R04355, EC 2.3.1.179, 2.3.1.41). Catalysed by 3-oxoacyl-[acyl-carrier-protein] synthase I: Sbal_0330, Sbal_2746; 3-oxoacyl-[acyl-carrier-protein] synthase II: Sbal_0327, Sbal_1721.
2. Acetoacetyl-[acp] <=> (3R)-3-Hydroxybutanoyl-[acyl-carrier protein]. (3R)-3-Hydroxybutanoyl-[acyl-carrier protein] + NADP+ <=> Acetoacetyl-[acp] + NADPH + H+ (R04533, EC 1.1.1.100). Catalysed by 3-oxoacyl-[acyl-carrier protein] reductase: Sbal_0328, Sbal_1501, Sbal_1719, Sbal_2960.
3. (3R)-3-Hydroxybutanoyl-[acyl-carrier protein] <=> But-2-enoyl-[acyl-carrier protein]. (3R)-3-Hydroxybutanoyl-[acyl-carrier protein] <=> But-2-enoyl-[acyl-carrier protein] + H2O (R04428, EC 4.2.1.59). Catalysed by 3-hydroxyacyl-[acyl-carrier protein] dehydratase / trans-2-decenoyl-[acyl-carrier protein] isomerase: Sbal_2565; 3-hydroxyacyl-[acyl-carrier-protein] dehydratase: Sbal_1461.
4. But-2-enoyl-[acyl-carrier protein] <=> Butyryl-[acp]. Butyryl-[acp] + NAD+ <=> But-2-enoyl-[acyl-carrier protein] + NADH + H+ (R04429, EC 1.3.1.9). Catalysed by enoyl-[acyl-carrier protein] reductase / trans-2-enoyl-CoA reductase (NAD+): Sbal_1610.
5. Butyryl-[acp] + Malonyl-[acyl-carrier protein] => 3-Oxohexanoyl-[acp]. Butyryl-[acp] + Malonyl-[acyl-carrier protein] <=> 3-Oxohexanoyl-[acp] + CO2 + Acyl-carrier protein (R04952, EC 2.3.1.179, 2.3.1.41). Catalysed by 3-oxoacyl-[acyl-carrier-protein] synthase I: Sbal_0330, Sbal_2746; 3-oxoacyl-[acyl-carrier-protein] synthase II: Sbal_0327, Sbal_1721.
6. 3-Oxohexanoyl-[acp] <=> (3R)-3-Hydroxyhexanoyl-[acyl-carrier protein]. (3R)-3-Hydroxyhexanoyl-[acyl-carrier protein] + NADP+ <=> 3-Oxohexanoyl-[acp] + NADPH + H+ (R04953, EC 1.1.1.100). Catalysed by 3-oxoacyl-[acyl-carrier protein] reductase: Sbal_0328, Sbal_1501, Sbal_1719, Sbal_2960.
7. (3R)-3-Hydroxyhexanoyl-[acyl-carrier protein] <=> trans-Hex-2-enoyl-[acp]. (3R)-3-Hydroxyhexanoyl-[acyl-carrier protein] <=> trans-Hex-2-enoyl-[acp] + H2O (R04954, EC 4.2.1.59). Catalysed by 3-hydroxyacyl-[acyl-carrier protein] dehydratase / trans-2-decenoyl-[acyl-carrier protein] isomerase: Sbal_2565; 3-hydroxyacyl-[acyl-carrier-protein] dehydratase: Sbal_1461.
8. trans-Hex-2-enoyl-[acp] <=> Hexanoyl-[acp]. Hexanoyl-[acp] + NAD+ <=> trans-Hex-2-enoyl-[acp] + NADH + H+ (R04955, EC 1.3.1.9). Catalysed by enoyl-[acyl-carrier protein] reductase / trans-2-enoyl-CoA reductase (NAD+): Sbal_1610.
9. Hexanoyl-[acp] + Malonyl-[acyl-carrier protein] => 3-Oxooctanoyl-[acp]. Hexanoyl-[acp] + Malonyl-[acyl-carrier protein] <=> 3-Oxooctanoyl-[acp] + CO2 + Acyl-carrier protein (R04957, EC 2.3.1.179, 2.3.1.41). Catalysed by 3-oxoacyl-[acyl-carrier-protein] synthase I: Sbal_0330, Sbal_2746; 3-oxoacyl-[acyl-carrier-protein] synthase II: Sbal_0327, Sbal_1721.
10. 3-Oxooctanoyl-[acp] <=> (3R)-3-Hydroxyoctanoyl-[acyl-carrier protein]. (3R)-3-Hydroxyoctanoyl-[acyl-carrier protein] + NADP+ <=> 3-Oxooctanoyl-[acp] + NADPH + H+ (R04536, EC 1.1.1.100). Catalysed by 3-oxoacyl-[acyl-carrier protein] reductase: Sbal_0328, Sbal_1501, Sbal_1719, Sbal_2960.
11. (3R)-3-Hydroxyoctanoyl-[acyl-carrier protein] <=> trans-Oct-2-enoyl-[acp]. (3R)-3-Hydroxyoctanoyl-[acyl-carrier protein] <=> trans-Oct-2-enoyl-[acp] + H2O (R04537, EC 4.2.1.59). Catalysed by 3-hydroxyacyl-[acyl-carrier protein] dehydratase / trans-2-decenoyl-[acyl-carrier protein] isomerase: Sbal_2565; 3-hydroxyacyl-[acyl-carrier-protein] dehydratase: Sbal_1461.
12. trans-Oct-2-enoyl-[acp] <=> Octanoyl-[acp]. Octanoyl-[acp] + NAD+ <=> trans-Oct-2-enoyl-[acp] + NADH + H+ (R04958, EC 1.3.1.9). Catalysed by enoyl-[acyl-carrier protein] reductase / trans-2-enoyl-CoA reductase (NAD+): Sbal_1610.
13. Octanoyl-[acp] + Malonyl-[acyl-carrier protein] => 3-Oxodecanoyl-[acp]. Octanoyl-[acp] + Malonyl-[acyl-carrier protein] <=> 3-Oxodecanoyl-[acp] + CO2 + Acyl-carrier protein (R04960, EC 2.3.1.179, 2.3.1.41). Catalysed by 3-oxoacyl-[acyl-carrier-protein] synthase I: Sbal_0330, Sbal_2746; 3-oxoacyl-[acyl-carrier-protein] synthase II: Sbal_0327, Sbal_1721.
14. 3-Oxodecanoyl-[acp] <=> (3R)-3-Hydroxydecanoyl-[acyl-carrier protein]. (3R)-3-Hydroxydecanoyl-[acyl-carrier protein] + NADP+ <=> 3-Oxodecanoyl-[acp] + NADPH (R04534, EC 1.1.1.100). Catalysed by 3-oxoacyl-[acyl-carrier protein] reductase: Sbal_0328, Sbal_1501, Sbal_1719, Sbal_2960.
15. (3R)-3-Hydroxydecanoyl-[acyl-carrier protein] <=> trans-Dec-2-enoyl-[acp]. (3R)-3-Hydroxydecanoyl-[acyl-carrier protein] <=> trans-Dec-2-enoyl-[acp] + H2O (R04535, EC 4.2.1.59). Catalysed by 3-hydroxyacyl-[acyl-carrier protein] dehydratase / trans-2-decenoyl-[acyl-carrier protein] isomerase: Sbal_2565; 3-hydroxyacyl-[acyl-carrier-protein] dehydratase: Sbal_1461.
16. trans-Dec-2-enoyl-[acp] <=> Decanoyl-[acp]. Decanoyl-[acp] + NAD+ <=> trans-Dec-2-enoyl-[acp] + NADH + H+ (R04961, EC 1.3.1.9). Catalysed by enoyl-[acyl-carrier protein] reductase / trans-2-enoyl-CoA reductase (NAD+): Sbal_1610.
17. Decanoyl-[acp] + Malonyl-[acyl-carrier protein] => 3-Oxododecanoyl-[acp]. Decanoyl-[acp] + Malonyl-[acyl-carrier protein] <=> 3-Oxododecanoyl-[acp] + CO2 + Acyl-carrier protein (R04963, EC 2.3.1.179, 2.3.1.41). Catalysed by 3-oxoacyl-[acyl-carrier-protein] synthase I: Sbal_0330, Sbal_2746; 3-oxoacyl-[acyl-carrier-protein] synthase II: Sbal_0327, Sbal_1721.
18. 3-Oxododecanoyl-[acp] <=> (3R)-3-Hydroxydodecanoyl-[acyl-carrier protein]. (3R)-3-Hydroxydodecanoyl-[acyl-carrier protein] + NADP+ <=> 3-Oxododecanoyl-[acp] + NADPH + H+ (R04964, EC 1.1.1.100). Catalysed by 3-oxoacyl-[acyl-carrier protein] reductase: Sbal_0328, Sbal_1501, Sbal_1719, Sbal_2960.
19. (3R)-3-Hydroxydodecanoyl-[acyl-carrier protein] <=> trans-Dodec-2-enoyl-[acp]. (3R)-3-Hydroxydodecanoyl-[acyl-carrier protein] <=> trans-Dodec-2-enoyl-[acp] + H2O (R04965, EC 4.2.1.59). Catalysed by 3-hydroxyacyl-[acyl-carrier protein] dehydratase / trans-2-decenoyl-[acyl-carrier protein] isomerase: Sbal_2565; 3-hydroxyacyl-[acyl-carrier-protein] dehydratase: Sbal_1461.
20. trans-Dodec-2-enoyl-[acp] <=> Dodecanoyl-[acyl-carrier protein]. Dodecanoyl-[acyl-carrier protein] + NAD+ <=> trans-Dodec-2-enoyl-[acp] + NADH + H+ (R04724, EC 1.3.1.9). Catalysed by enoyl-[acyl-carrier protein] reductase / trans-2-enoyl-CoA reductase (NAD+): Sbal_1610.
21. Dodecanoyl-[acyl-carrier protein] + Malonyl-[acyl-carrier protein] => 3-Oxotetradecanoyl-[acp]. Dodecanoyl-[acyl-carrier protein] + Malonyl-[acyl-carrier protein] <=> 3-Oxotetradecanoyl-[acp] + CO2 + Acyl-carrier protein (R04726, EC 2.3.1.179, 2.3.1.41). Catalysed by 3-oxoacyl-[acyl-carrier-protein] synthase I: Sbal_0330, Sbal_2746; 3-oxoacyl-[acyl-carrier-protein] synthase II: Sbal_0327, Sbal_1721.
22. 3-Oxotetradecanoyl-[acp] <=> (3R)-3-Hydroxytetradecanoyl-[acyl-carrier protein]. (3R)-3-Hydroxytetradecanoyl-[acyl-carrier protein] + NADP+ <=> 3-Oxotetradecanoyl-[acp] + NADPH + H+ (R04566, EC 1.1.1.100). Catalysed by 3-oxoacyl-[acyl-carrier protein] reductase: Sbal_0328, Sbal_1501, Sbal_1719, Sbal_2960.
23. (3R)-3-Hydroxytetradecanoyl-[acyl-carrier protein] <=> trans-Tetradec-2-enoyl-[acp]. (3R)-3-Hydroxytetradecanoyl-[acyl-carrier protein] <=> trans-Tetradec-2-enoyl-[acp] + H2O (R04568, EC 4.2.1.59). Catalysed by 3-hydroxyacyl-[acyl-carrier protein] dehydratase / trans-2-decenoyl-[acyl-carrier protein] isomerase: Sbal_2565; 3-hydroxyacyl-[acyl-carrier-protein] dehydratase: Sbal_1461.
24. trans-Tetradec-2-enoyl-[acp] <=> Tetradecanoyl-[acp]. Tetradecanoyl-[acp] + NAD+ <=> trans-Tetradec-2-enoyl-[acp] + NADH + H+ (R04966, EC 1.3.1.9). Catalysed by enoyl-[acyl-carrier protein] reductase / trans-2-enoyl-CoA reductase (NAD+): Sbal_1610.
25. Tetradecanoyl-[acp] + Malonyl-[acyl-carrier protein] => 3-Oxohexadecanoyl-[acp]. Tetradecanoyl-[acp] + Malonyl-[acyl-carrier protein] <=> 3-Oxohexadecanoyl-[acp] + CO2 + Acyl-carrier protein (R04968, EC 2.3.1.179, 2.3.1.41). Catalysed by 3-oxoacyl-[acyl-carrier-protein] synthase I: Sbal_0330, Sbal_2746; 3-oxoacyl-[acyl-carrier-protein] synthase II: Sbal_0327, Sbal_1721.
26. 3-Oxohexadecanoyl-[acp] <=> (3R)-3-Hydroxypalmitoyl-[acyl-carrier protein]. (3R)-3-Hydroxypalmitoyl-[acyl-carrier protein] + NADP+ <=> 3-Oxohexadecanoyl-[acp] + NADPH + H+ (R04543, EC 1.1.1.100). Catalysed by 3-oxoacyl-[acyl-carrier protein] reductase: Sbal_0328, Sbal_1501, Sbal_1719, Sbal_2960.
27. (3R)-3-Hydroxypalmitoyl-[acyl-carrier protein] <=> trans-Hexadec-2-enoyl-[acp]. (3R)-3-Hydroxypalmitoyl-[acyl-carrier protein] <=> trans-Hexadec-2-enoyl-[acp] + H2O (R04544, EC 4.2.1.59). Catalysed by 3-hydroxyacyl-[acyl-carrier protein] dehydratase / trans-2-decenoyl-[acyl-carrier protein] isomerase: Sbal_2565; 3-hydroxyacyl-[acyl-carrier-protein] dehydratase: Sbal_1461.
28. trans-Hexadec-2-enoyl-[acp] <=> Hexadecanoyl-[acp]. Hexadecanoyl-[acp] + NAD+ <=> trans-Hexadec-2-enoyl-[acp] + NADH + H+ (R04969, EC 1.3.1.9). Catalysed by enoyl-[acyl-carrier protein] reductase / trans-2-enoyl-CoA reductase (NAD+): Sbal_1610.

[Reaction sequence 2 (genes listed for only part of it)]
1. Acetyl-CoA <=> Malonyl-CoA. ATP + Acetyl-CoA + HCO3- <=> ADP + Orthophosphate + Malonyl-CoA (R00742, EC 6.4.1.2). Catalysed by acetyl-CoA carboxylase biotin carboxyl carrier protein: Sbal_0469.
2. Malonyl-CoA => Malonyl-[acyl-carrier protein]. Malonyl-CoA + Acyl-carrier protein <=> CoA + Malonyl-[acyl-carrier protein] (R01626, EC 2.3.1.39). Catalysed by [acyl-carrier-protein] S-malonyltransferase: Sbal_1718.
3. From the substrate of step 1: Acetyl-CoA => Acetyl-[acyl-carrier protein]. Reaction R01624. No gene is listed for this step.
4. Acetyl-[acyl-carrier protein] + Malonyl-[acyl-carrier protein] => Acetoacetyl-[acp]. Reaction R04355 (Sbal_0330, Sbal_2746, Sbal_0327, Sbal_1721), as in step 1 of reaction sequence 1.
  Alternative to steps 3-4: Acetyl-CoA + Malonyl-[acyl-carrier protein] => Acetoacetyl-[acp]. Acetyl-CoA + Malonyl-[acyl-carrier protein] <=> Acetoacetyl-[acp] + CoA + CO2 (R10707, EC 2.3.1.180). Catalysed by 3-oxoacyl-[acyl-carrier-protein] synthase III: Sbal_1717, Sbal_2634.

[Further reactions]
  Hexadecanoic acid => Palmitoyl-CoA. ATP + Hexadecanoic acid + CoA <=> AMP + Palmitoyl-CoA + Diphosphate (R01280, EC 6.2.1.3). Catalysed by long-chain-fatty-acid---CoA ligase: Sbal_0351, Sbal_0956, Sbal_1864, Sbal_4274.
  Acyl-[acyl-carrier protein] + Malonyl-[acyl-carrier protein] => 3-Oxoacyl-[acyl-carrier protein]. Acyl-[acyl-carrier protein] + Malonyl-[acyl-carrier protein] <=> 3-Oxoacyl-[acyl-carrier protein] + CO2 + Acyl-carrier protein (R02768, EC 2.3.1.179, 2.3.1.41). Catalysed by 3-oxoacyl-[acyl-carrier-protein] synthase I: Sbal_0330, Sbal_2746; 3-oxoacyl-[acyl-carrier-protein] synthase II: Sbal_0327, Sbal_1721.
  3-Oxoacyl-[acyl-carrier protein] <=> (3R)-3-Hydroxyacyl-[acyl-carrier protein]. (3R)-3-Hydroxyacyl-[acyl-carrier protein] + NADP+ <=> 3-Oxoacyl-[acyl-carrier protein] + NADPH + H+ (R02767, EC 1.1.1.100). Catalysed by 3-oxoacyl-[acyl-carrier protein] reductase: Sbal_0328, Sbal_1501, Sbal_1719, Sbal_2960.
  (3R)-3-Hydroxyacyl-[acyl-carrier protein] <=> trans-2,3-Dehydroacyl-[acyl-carrier protein]. (3R)-3-Hydroxyacyl-[acyl-carrier protein] <=> trans-2,3-Dehydroacyl-[acyl-carrier protein] + H2O (R10208, EC 4.2.1.59). Catalysed by 3-hydroxyacyl-[acyl-carrier protein] dehydratase / trans-2-decenoyl-[acyl-carrier protein] isomerase: Sbal_2565; 3-hydroxyacyl-[acyl-carrier-protein] dehydratase: Sbal_1461.
  trans-2,3-Dehydroacyl-[acyl-carrier protein] <=> Acyl-[acyl-carrier protein]. Acyl-[acyl-carrier protein] + NAD+ <=> trans-2,3-Dehydroacyl-[acyl-carrier protein] + NADH + H+ (R01403, EC 1.3.1.9). Catalysed by enoyl-[acyl-carrier protein] reductase / trans-2-enoyl-CoA reductase (NAD+): Sbal_1610.
  Hexadecanoyl-[acp] + Malonyl-[acyl-carrier protein] => 3-Oxostearoyl-[acp]. Hexadecanoyl-[acp] + Malonyl-[acyl-carrier protein] <=> 3-Oxostearoyl-[acp] + Acyl-carrier protein + CO2 (R07762, EC 2.3.1.179, 2.3.1.41). Catalysed by 3-oxoacyl-[acyl-carrier-protein] synthase I: Sbal_0330, Sbal_2746; 3-oxoacyl-[acyl-carrier-protein] synthase II: Sbal_0327, Sbal_1721.
  3-Oxostearoyl-[acp] <=> (3R)-3-Hydroxyoctadecanoyl-[acyl-carrier protein]. 3-Oxostearoyl-[acp] + NADPH + H+ <=> (3R)-3-Hydroxyoctadecanoyl-[acyl-carrier protein] + NADP+ (R07763, EC 1.1.1.100). Catalysed by 3-oxoacyl-[acyl-carrier protein] reductase: Sbal_0328, Sbal_1501, Sbal_1719, Sbal_2960.
  (3R)-3-Hydroxyoctadecanoyl-[acyl-carrier protein] <=> (2E)-Octadecenoyl-[acp]. (3R)-3-Hydroxyoctadecanoyl-[acyl-carrier protein] <=> (2E)-Octadecenoyl-[acp] + H2O (R07764, EC 2.3.1.-, 4.2.1.-). Catalysed by 3-hydroxyacyl-[acyl-carrier-protein] dehydratase: Sbal_1461.
  trans-Dec-2-enoyl-[acp] <=> cis-Dec-3-enoyl-[acp] (R07639, EC 5.3.3.14). Catalysed by 3-hydroxyacyl-[acyl-carrier protein] dehydratase / trans-2-decenoyl-[acyl-carrier protein] isomerase: Sbal_2565.
  Long-chain fatty acid => Long-chain acyl-CoA. ATP + Long-chain fatty acid + CoA <=> AMP + Diphosphate + Long-chain acyl-CoA (R00390, EC 6.2.1.3). Catalysed by long-chain-fatty-acid---CoA ligase: Sbal_0351, Sbal_0956, Sbal_1864, Sbal_4274.

[Other genes on the map]
  Sbal_0341: phosphopantetheine-binding [K02078]
  Sbal_0342: acyl carrier protein, putative [K02078]
  Sbal_1720: acyl carrier protein [K02078]

[Compounds on the reference map, across all species]
Acetyl-CoA; Malonyl-CoA; Palmitoyl-CoA; Acyl-[acyl-carrier protein]; Acyl-carrier protein; Hexadecanoic acid; Malonate; Long-chain fatty acid; 3-Oxoacyl-[acyl-carrier protein]; trans-2,3-Dehydroacyl-[acyl-carrier protein]; (9Z)-Octadecenoic acid; Oleoyl-[acyl-carrier protein]; Malonyl-[acyl-carrier protein]; (3R)-3-Hydroxyacyl-[acyl-carrier protein]; Octadecanoic acid; Decanoic acid; Dodecanoic acid; Long-chain acyl-CoA; Acetyl-[acyl-carrier protein]; Octadecanoyl-[acyl-carrier protein]; cis-Dec-3-enoyl-[acp]; But-2-enoyl-[acyl-carrier protein]; (3R)-3-Hydroxybutanoyl-[acyl-carrier protein]; (3R)-3-Hydroxydecanoyl-[acyl-carrier protein]; (3R)-3-Hydroxyoctanoyl-[acyl-carrier protein]; (3R)-3-Hydroxypalmitoyl-[acyl-carrier protein]; (3R)-3-Hydroxytetradecanoyl-[acyl-carrier protein]; Dodecanoyl-[acyl-carrier protein]; Acetoacetyl-[acp]; Butyryl-[acp]; 3-Oxohexanoyl-[acp]; (3R)-3-Hydroxyhexanoyl-[acyl-carrier protein]; trans-Hex-2-enoyl-[acp]; Hexanoyl-[acp]; 3-Oxooctanoyl-[acp]; trans-Oct-2-enoyl-[acp]; Octanoyl-[acp]; 3-Oxodecanoyl-[acp]; trans-Dec-2-enoyl-[acp]; Decanoyl-[acp]; 3-Oxododecanoyl-[acp]; (3R)-3-Hydroxydodecanoyl-[acyl-carrier protein]; trans-Dodec-2-enoyl-[acp]; 3-Oxotetradecanoyl-[acp]; trans-Tetradec-2-enoyl-[acp]; Tetradecanoyl-[acp]; 3-Oxohexadecanoyl-[acp]; trans-Hexadec-2-enoyl-[acp]; Hexadecanoyl-[acp]; Octanoic acid; Tetradecanoic acid; (9Z)-Hexadecenoic acid; 3-Oxostearoyl-[acp]; (3R)-3-Hydroxyoctadecanoyl-[acyl-carrier protein]; (2E)-Octadecenoyl-[acp]; Hexadecenoyl-[acyl-carrier protein]; Long-chain acyl-[acyl-carrier protein]; n-7 Unsaturated acyl-[acyl-carrier protein]

This pathway is Fatty acid biosynthesis - Shewanella baltica OS155.
KEGG pathway sbl00061
Class: Metabolism > Lipid metabolism

[Modules complete in this genome]
  beta-Oxidation, acyl-CoA synthesis (M00086)
  Fatty acid biosynthesis, elongation (M00083)

[Related pathways]
  Citrate cycle (TCA cycle); Fatty acid degradation; beta-Alanine metabolism; Glycerolipid metabolism; Glycerophospholipid metabolism; Pyruvate metabolism; Lipoic acid metabolism
